One subsystem of Generated by homology with MetaCyc database (JunGeng/Microbiota-D3), a genome-scale metabolic model of Streptococcus parasanguinis ATCC 15912: 3 reactions and 3 genes.

1. glucose-6-phosphate dehydrogenase;glucose-6-phosphate 1-dehydrogenase;NADP+-dependent glucose-6-phosphate dehydrogenase, EC 1.1.1.49
   D-glucose-6-phosphate + NADP+ => 6-phospho D-glucono-1,5-lactone + NADPH + H+  (system)
   Genes: zwf [WP_013903901.1]
   Rhea 15842; KEGG R02736

2. 6-phosphogluconolactonase, EC 3.1.1.31
   6-phospho D-glucono-1,5-lactone + H2O => D-gluconate 6-phosphate + H+  (system)
   Genes: HMPREF0833_RS04135 [WP_013903852.1]
   Rhea 12557; KEGG R02035

3. phosphohexose isomerase;phosphoglucose isomerase;glucose-6-phosphate isomerase;Glucose-6-phosphate isomerase;glucose 6-phosphate isomerase, EC 5.3.1.9
   D-glucose-6-phosphate <=> beta-D-fructofuranose 6-phosphate  (system)
   Genes: HMPREF0833_RS06580 [WP_003002120.1]
   Rhea 11819; KEGG R00771

Genes: zwf, HMPREF0833_RS04135, HMPREF0833_RS06580

Subsystem: formaldehyde oxidation I